reduced_model_S37 (LewisLabUCSD/iCHO3K): FATTY ACID METABOLISM (part 1 of 8)
Organism: an organism or community that the file does not name
1426 reactions and 129 genes.

- (s)-3-hydroxydecanoyl-coa <-> h2o + trans-dec-2-enoyl-coa in the mitochondrion. 3-hydroxyacyl-CoA dehydratase (n-C10:0), encoded by Ehhadh or Echs1.
- NADP+ + decanoyl-coa (n-c10:0coa) <-> H+ + NADPH + trans-dec-2-enoyl-coa in the mitochondrion. Trans-Dec-2-Enoyl Coenzyme A Reductase, encoded by Pecr or Mecr.
- h2o + 2-trans-7-cis-decadienoyl-coa <-> (S)-3-hydroxy-(7Z)-decanoyl-CoA in the mitochondrion. 3-hydroxyacyl-CoA dehydratase (n-3,C10:2), encoded by Hadha.
- NAD+ + (S)-3-hydroxy-(7Z)-decanoyl-CoA -> H+ + NADH + (S)-3-oxo-(7Z)-decanoyl-CoA in the mitochondrion. 3-hydroxyacyl-CoA dehydrogenase (n-3,C10:2), encoded by Hadha.
- CoA + (S)-3-oxo-(7Z)-decanoyl-CoA -> acetyl-coa + 5-octenoyl coenzyme a in the mitochondrion. acetyl-CoA C-acyltransferase (n-3,C10:2), encoded by Acaa2 or Hadhb.
- CoA + 3-oxomyrist-7-enoyl coenzyme a <-> acetyl-coa + (5z)-dodecenoyl-coa in the mitochondrion. acetyl-CoA C-acyltransferase (n-7,C14:1), encoded by Acaa2 or Hadhb.
- CoA + 3-ketopalmitoleoyl-CoA <-> acetyl-coa + cis-7-tetradecenoyl-CoA in the mitochondrion. acetyl-CoA C-acyltransferase (n-9,C18:1), encoded by Acaa2 or Hadhb.
- acetyl-coa + 4z,7z,10z-hexadecatrienoyl coenzyme a <-> CoA + 3-oxo-(6Z,9Z,12Z,15Z)-ocatadecatetraenoyl-CoA in the mitochondrion. Acetyl Coenzyme A C-Acyltransferase, encoded by Acaa2.
- CoA + 3-oxo-(6Z,9Z,12Z,15Z)-ocatadecatetraenoyl-CoA -> acetyl-coa + 4z,7z,10z-hexadecatrienoyl coenzyme a in the mitochondrion. acetyl-CoA C-acyltransferase (n-6,C18:3), encoded by Acaa2 or Hadhb or Acaa2.
- FAD + 4z,7z,10z-hexadecatrienoyl coenzyme a -> FADH2 + (2Z,4Z,7Z,10Z)-hexadecatetraenoyl-CoA in the mitochondrion. acyl-CoA dehydrogenase (n-6,C16:3), encoded by Acadl or Acadvl or Acad9.
- H+ + NADPH + (2Z,4Z,7Z,10Z)-hexadecatetraenoyl-CoA <-> NADP+ + 3z,7z,10z-hexadecatrienoyl coenzyme a in the mitochondrion. 2,4 Dienoyl-CoA reductase (n-6,C16:3), encoded by Decr1.
- trans,cis,cis-2,7,10-hexadecatrienoyl-coa <-> 3z,7z,10z-hexadecatrienoyl coenzyme a in the mitochondrion. Dodecenoyl-CoA isomerase (n-6,C16:3), encoded by Eci2 or Eci1.
- H+ + NADPH + (2E,4Z,7Z,10Z)-hexadecatetraenoyl-CoA <-> NADP+ + 3z,7z,10z-hexadecatrienoyl coenzyme a in the mitochondrion. 2, 4-Dienoyl Coenzyme A Reductase (NADPH), encoded by Decr1 or Decr2.
- H+ + NADPH + (2Z,4Z,7Z,10Z)-hexadecatetraenoyl-CoA -> NADP+ + 3,7,10-hexadecatrienoyl coenzyme a in the mitochondrion. Fatty Acid Beta Oxidation (C16:4->C16:3), Mitochondrial, encoded by Decr1.
- 3,7,10-hexadecatrienoyl coenzyme a -> 2,7,10-hexadecatrienoyl coenzyme a in the mitochondrion. Isomerization (C16:3), Mitochondrial, encoded by Eci1.
- h2o + CoA + NAD+ + 2,7,10-hexadecatrienoyl coenzyme a -> acetyl-coa + H+ + NADH + cis,cis-myristo-5,8-dienoyl coenzyme a in the mitochondrion. Fatty Acid Beta Oxidation (C16:3->C14:2), Mitochondrial, encoded by Hadha and Hadhb.
- CoA + 3-oxo-cis-8-tetradecenoyl coenzyme a <-> acetyl-coa + cis-6-dodecenoyl coenzyme a in the mitochondrion. Acetyl Coenzyme A C-Acyltransferase, encoded by Acaa2 or Hadhb or Scp2.
- o2 + cis-6-dodecenoyl coenzyme a -> hydrogen peroxide + (2-trans,6-cis)-dodeca-2,6-dienoyl-CoA in the mitochondrion. Acyl Coenzyme A Oxidase, encoded by Acox1.
- (2-trans,6-cis)-dodeca-2,6-dienoyl-CoA <-> cis,cis-3,6-dodecadienoyl coenzyme a in the mitochondrion. Dodecenoyl-CoA isomerase (n-6,C14:2), encoded by Eci2 or Eci1.
- h2o + CoA + NAD+ + cis,cis-3,6-dodecadienoyl coenzyme a -> acetyl-coa + H+ + NADH + 4-cis-decenoyl-coa (c10:1 fatty acyl-coa, derived from c18:2) in the mitochondrion. Beta oxidation of long chain fatty acid, encoded by (Eci1 or LOC100773350) and (Echs1 or Hadh) and Hadha and (Acaa2 or Hadhb).
- CoA + 3-oxo-4(r),8-dimethyl-nonanoyl-coa <-> acetyl-coa + 2(r),6-dimethyl-heptanoyl coenzyme a in the mitochondrion. Acetyl Coenzyme A C-Acyltransferase, encoded by Acaa2 or Hadhb or Scp2.
- 2(s),6-dimethyl-heptanoyl coenzyme a <-> 2(r),6-dimethyl-heptanoyl coenzyme a in the mitochondrion. Alpha-Methylacyl Coenzyme A Racemase, encoded by LOC100758278.
- CoA + 3-oxo-4-methyl-pentanoyl coenzyme a <-> acetyl-coa + isobutyryl-coa in the mitochondrion. Acetyl Coenzyme A C-Acyltransferase, encoded by Acaa2 or Hadhb or Scp2.
- h2o + CoA + NAD+ + NADPH + FAD + 4-cis-decenoyl-coa (c10:1 fatty acyl-coa, derived from c18:2) -> acetyl-coa + NADH + NADP+ + FADH2 + octanoyl-coa (n-c8:0coa) in the mitochondrion. Beta oxidation of fatty acid, encoded by Acadm or Acadl or (Acadvl and Hadha and Hadhb and Decr1 and Eci1) or LOC100773350 or Eci2.
- H+ + NADPH + (2e)-octenoyl coenzyme a <-> NADP+ + octanoyl-coa (n-c8:0coa) in the mitochondrion. Trans-2-enoyl-CoA reductase (NADPH) (C8:0) (EC 1.3.1.38, 1.3.1.8), encoded by Mecr.
- h2o + octanoyl-coa (n-c8:0coa) -> CoA + H+ + octanoate (n-c8:0) in the mitochondrion. mitochondrial acyl-CoA thioesterase (C8:0), encoded by Acot7 or Them4 or Acot13.
- CoA + atp c10h12n5o13p3 + octanoate (n-c8:0) -> amp c10h12n5o7p + diphosphate + octanoyl-coa (n-c8:0coa) in the mitochondrion. fatty-acid--CoA ligase (n-C8:0), mitochondrial, encoded by LOC100767739 or LOC100767354 or Acsm3 or Acsf2.
- h2o + CoA + NAD+ + FAD + octanoyl-coa (n-c8:0coa) -> acetyl-coa + H+ + NADH + FADH2 + hexanoyl-coa (n-c6:0coa) in the mitochondrion. Fatty Acid Beta Oxidation (C8->C6), Mitochondrial, encoded by Acadm and Echs1 and Hadh and Acaa2.
- hexanoyl-coa (n-c6:0coa) [mitochondrion] -> hexanoyl coenzyme a (n-c6:0coenzyme a) [cytosol]. Transport of Hexanoyl Coenzyme A (N-C6:0CoA) from Mitochondria into Cytosol, encoded by Dbi.
- hexanoyl coenzyme a (n-c6:0coenzyme a) + l-carnitine <-> CoA + hexanoyl carnitine in the cytosol. Production of Hexanoylcarnitine, encoded by Cpt1a or Cpt1b or Cpt1c.
- FAD + hexanoyl-coa (n-c6:0coa) -> FADH2 + trans-hex-2-enoyl-coa in the mitochondrion. acyl-CoA dehydrogenase (n-C6:0), encoded by Acads or Acadm or Acadsb or Acadl.
- h2o + trans-hex-2-enoyl-coa <-> (S)-3-Hydroxyhexanoyl-CoA in the mitochondrion. 3-hydroxyacyl-CoA dehydratase (n-C6:0), encoded by Hadha.
- NAD+ + (S)-3-Hydroxyhexanoyl-CoA -> H+ + NADH + 3-oxohexanoyl-coa in the mitochondrion. 3-hydroxyacyl-CoA dehydrogenase (n-C6:0), encoded by Hadha or Ehhadh or Hadh or Hsd17b10 or Hadhb.
- CoA + 3-oxohexanoyl-coa -> acetyl-coa + butanoyl-coa in the mitochondrion. acetyl-CoA C-acyltransferase (n-C6:0), encoded by Acaa2 or Hadhb or Scp2.
- trans-hex-2-enoyl-coa <-> 3-hexenoyl coenzyme a in the mitochondrion. Dodecenoyl-CoA isomerase (n-3,C8:1), encoded by Eci2 or Eci1.
- h2o + CoA + NAD+ + 3-hexenoyl coenzyme a -> acetyl-coa + H+ + NADH + butanoyl-coa in the mitochondrion. Beta oxidation of fatty acid, encoded by (Eci1 or LOC100773350 or Eci2) and Hadha and Hadhb.
- H+ + NADPH + trans-hex-2-enoyl-coa <-> NADP+ + hexanoyl-coa (n-c6:0coa) in the mitochondrion. Trans-Hex-2-Enoyl Coenzyme A Reductase, encoded by Pecr or Mecr.
- ubiquinone-10 + hexanoyl-coa (n-c6:0coa) <-> ubiquinol-10 + trans-hex-2-enoyl-coa in the mitochondrion. Acyl-CoA Oxidase, encoded by Acox3 or Acox1.
- FAD + octanoyl-coa (n-c8:0coa) -> FADH2 + (2e)-octenoyl coenzyme a in the mitochondrion. acyl-CoA dehydrogenase (n-C8:0), encoded by Acadm or Acadl.
- NADP+ + octanoyl-coa (n-c8:0coa) <-> H+ + NADPH + (2e)-octenoyl coenzyme a in the mitochondrion. Trans-Oct-2-Enoyl Coenzyme A Reductase, encoded by Pecr or Mecr.
- h2o + (2e)-octenoyl coenzyme a <-> (s)-3-hydroxyoctanoyl-coa in the mitochondrion. 3-hydroxyacyl-CoA dehydratase (n-C8:0), encoded by Hadha.
- NAD+ + (s)-3-hydroxyoctanoyl-coa -> H+ + NADH + 3-oxo-octanoyl coenzyme a in the mitochondrion. 3-hydroxyacyl-CoA dehydrogenase (n-C8:0), encoded by Hadha or Ehhadh or Hadh or Hsd17b10 or Hadhb.
- CoA + 3-oxo-octanoyl coenzyme a -> acetyl-coa + hexanoyl-coa (n-c6:0coa) in the mitochondrion. acetyl-CoA C-acyltransferase (n-C8:0), encoded by Acaa2 or Hadhb or Scp2.
- FAD + 4-cis-decenoyl-coa (c10:1 fatty acyl-coa, derived from c18:2) -> FADH2 + 2-trans-4-cis-decadienoyl-coa in the mitochondrion. acyl-CoA dehydrogenase (n-6,C10:1), encoded by Acadl or Acadvl or Acad9.
- H+ + NADPH + 2-trans-4-cis-decadienoyl-coa <-> NADP+ + trans-3-decenoyl-CoA in the mitochondrion. 2,4 Dienoyl-CoA reductase (n-6,C10:1), encoded by Decr1.
- h2o + CoA + NAD+ + trans-3-decenoyl-CoA -> acetyl-coa + H+ + NADH + octanoyl-coa (n-c8:0coa) in the mitochondrion. Beta oxidation fatty acid, encoded by (Eci1 or LOC100773350 or Eci2) and Hadha and Hadhb.
- H+ + NADH + 2-trans-4-cis-decadienoyl-coa -> NAD+ + trans-3-decenoyl-CoA in the mitochondrion. 2, 4-Dienoyl Coenzyme A Reductase (NADPH), encoded by Decr1 or Decr2.
- o2 + 4-cis-decenoyl-coa (c10:1 fatty acyl-coa, derived from c18:2) -> hydrogen peroxide + 2-trans-4-cis-decadienoyl-coa in the mitochondrion. Acyl Coenzyme A Oxidase, encoded by Acox1.
- cis,cis-3,6-dodecadienoyl coenzyme a -> 2,6-dodecadienoyl coenzyme a in the mitochondrion. Isomerization (C12:2), Mitochondrial, encoded by Eci1.
- h2o + CoA + NAD+ + 2,6-dodecadienoyl coenzyme a -> acetyl-coa + H+ + NADH + 4-cis-decenoyl-coa (c10:1 fatty acyl-coa, derived from c18:2) in the mitochondrion. Fatty Acid Beta Oxidation (C12:2->C10:1), Mitochondrial, encoded by (Echs1 or Hadh) and Hadha and (Acaa2 or Hadhb).
- 2 H+ + FAD + cis,cis-3,6-dodecadienoyl coenzyme a -> FADH2 + (2-trans,6-cis)-dodeca-2,6-dienoyl-CoA in the mitochondrion. Dodecenoyl Coenzyme A Isomerase, encoded by Ech1 or Eci1 or Eci2.
- h2o + (2-trans,6-cis)-dodeca-2,6-dienoyl-CoA <-> (3s)-3-hydroxydodec-cis-6-enoyl-coa in the mitochondrion. 3-hydroxyacyl-CoA dehydratase (n-6,C12:2), encoded by Hadha.
- NAD+ + (3s)-3-hydroxydodec-cis-6-enoyl-coa -> H+ + NADH + 3-oxolaur-6-cis-enoyl-coa in the mitochondrion. 3-hydroxyacyl-CoA dehydrogenase (n-6,C12:1), encoded by Hadha or Hadh.
- CoA + 3-oxolaur-6-cis-enoyl-coa -> acetyl-coa + trans4decenoyl coenzyme a in the mitochondrion. acetyl-CoA C-acyltransferase (n-6,C12:1), encoded by Acaa2 or Hadhb.
- FAD + trans4decenoyl coenzyme a -> FADH2 + cis2trans4decadienoyl coenzyme a in the mitochondrion. acyl-CoA dehydrogenase (n-6,C10:1), encoded by Acadm or Acadl or Acadvl or Acad9.
- H+ + NADH + cis2trans4decadienoyl coenzyme a -> NAD+ + trans-3-decenoyl-CoA in the mitochondrion. 3-hydroxyacyl-CoA dehydrogenase (n-6,C10:1), encoded by Hadha or Hadh.
- CoA + 3-oxolaur-6-cis-enoyl-coa -> acetyl-coa + 4-cis-decenoyl-coa (c10:1 fatty acyl-coa, derived from c18:2) in the mitochondrion. acetyl-CoA C-acyltransferase (n-6,C12:1), encoded by Acaa2 or Hadhb.
- h2o + CoA + NAD+ + FAD + cis,cis-myristo-5,8-dienoyl coenzyme a -> acetyl-coa + H+ + NADH + FADH2 + cis,cis-3,6-dodecadienoyl coenzyme a in the mitochondrion. Fatty Acid Beta Oxidation (C14:2->C12:2), Mitochondrial, encoded by Acadvl and Hadha and Hadhb.
- FAD + cis,cis-myristo-5,8-dienoyl coenzyme a -> FADH2 + trans-2-cis,cis-5,8-tetradecatrienoyl coenzyme a in the mitochondrion. acyl-CoA dehydrogenase (n-6,C14:2), encoded by Acadm or Acadl.
- h2o + trans-2-cis,cis-5,8-tetradecatrienoyl coenzyme a <-> 3(s)-hydroxy-5z,8z-tetradecadienoyl coenzyme a in the mitochondrion. 3-hydroxyacyl-CoA dehydratase (n-6,C14:2), encoded by Hadha.
- NAD+ + 3(s)-hydroxy-5z,8z-tetradecadienoyl coenzyme a -> H+ + NADH + 3-oxo-cis,cis-5,8-tetradecadienoyl-coa in the mitochondrion. 3-hydroxyacyl-CoA dehydrogenase (n-6,C14:2), encoded by Hadha.
- CoA + 3-oxo-cis,cis-5,8-tetradecadienoyl-coa -> acetyl-coa + cis,cis-3,6-dodecadienoyl coenzyme a in the mitochondrion. acetyl-CoA C-acyltransferase (n-6,C14:2), encoded by Acaa2 or Hadhb.
- trans-2-cis,cis-5,8-tetradecatrienoyl coenzyme a <-> (3e,5z,8z)-tetradecatrienoyl coenzyme a in the mitochondrion. Dodecenoyl Coenzyme A Isomerase, encoded by Eci1 or Eci2 or Ehhadh.
- (3e,5z,8z)-tetradecatrienoyl coenzyme a <-> trans-2-cis,cis-4,8-tetradecatrienoyl coenzyme a in the mitochondrion. RE3000M, encoded by Ech1.
- H+ + NADPH + trans-2-cis,cis-4,8-tetradecatrienoyl coenzyme a <-> NADP+ + trans-3-cis-8-tetradecadienoyl coenzyme a in the mitochondrion. 2,4-Dienoyl Coenzyme A Reductase (NADPH), encoded by Decr1.
- trans-2-cis-8-tetradecadienoyl coenzyme a <-> trans-3-cis-8-tetradecadienoyl coenzyme a in the mitochondrion. Dodecenoyl Coenzyme A Isomerase, encoded by Eci1 or Eci2 or Ehhadh.
- o2 + cis,cis-myristo-5,8-dienoyl coenzyme a -> hydrogen peroxide + trans-2-cis,cis-5,8-tetradecatrienoyl coenzyme a in the mitochondrion. Acyl Coenzyme A Oxidase, encoded by Acox1.
- h2o + CoA + NAD+ + NADPH + FAD + 4z,7z,10z-hexadecatrienoyl coenzyme a -> acetyl-coa + NADH + NADP+ + FADH2 + cis,cis-myristo-5,8-dienoyl coenzyme a in the mitochondrion. Beta oxidation of long chain fatty acid, encoded by (Acadvl or Acadl) and (Echs1 or Hadh or Hadha) and (Acaa2 or Hadhb) and (Eci1 or LOC100773350).
- o2 + 4z,7z,10z-hexadecatrienoyl coenzyme a -> hydrogen peroxide + (2E,4Z,7Z,10Z)-hexadecatetraenoyl-CoA in the mitochondrion. Medium-Chain Acyl Coenzyme A Dehydrogenase, encoded by Acadvl or Acadl or Acadm or Acad9.
- CoA + 3-oxo-(6Z,9Z,12Z,15Z)-ocatadecatetraenoyl-CoA -> acetyl-coa + (4Z,7Z,10Z,13Z)-hexadecatetraenoyl-CoA in the mitochondrion. acetyl-CoA C-acyltransferase (n-3,C18:4), encoded by Acaa2 or Hadhb.
- h2o + CoA + NAD+ + NADPH + FAD + (4Z,7Z,10Z,13Z)-hexadecatetraenoyl-CoA -> acetyl-coa + NADH + NADP+ + FADH2 + cis,cis,cis-5,8,11-tetradecatrienoyl-coa in the mitochondrion. Beta oxidation of fatty acid, encoded by (Acadvl or Acadl) and (Echs1 or Hadh or Hadha) and (Acaa2 or Hadhb) and (Eci1 or LOC100773350) and (Eci1 or LOC100773350 or Eci2).
- FAD + cis,cis,cis-5,8,11-tetradecatrienoyl-coa -> FADH2 + (2Z,5Z,8Z,11Z)-tetradecatetraenoyl-CoA in the mitochondrion. acyl-CoA dehydrogenase (n-3,C14:3), encoded by Acadm or Acadl.
- h2o + (2Z,5Z,8Z,11Z)-tetradecatetraenoyl-CoA <-> (S)-3-hydroxy-(5Z,8Z,11Z)-tetradecatrienoyl-CoA in the mitochondrion. 3-hydroxyacyl-CoA dehydratase (n-3,C14:3), encoded by Hadha.
- NAD+ + (S)-3-hydroxy-(5Z,8Z,11Z)-tetradecatrienoyl-CoA -> H+ + NADH + 3-oxo-(5Z,8Z,11Z)-tetradecatrienoyl-CoA in the mitochondrion. 3-hydroxyacyl-CoA dehydrogenase (n-3,C14:3), encoded by Hadha.
- CoA + 3-oxo-(5Z,8Z,11Z)-tetradecatrienoyl-CoA -> acetyl-coa + cis,cis,cis-3,6,9-dodecatrienoyl-coa in the mitochondrion. acetyl-CoA C-acyltransferase (n-3,C14:3), encoded by Acaa2 or Hadhb.
- (2e,6z,9z)-dodecatrienoyl-coa <-> cis,cis,cis-3,6,9-dodecatrienoyl-coa in the mitochondrion. Dodecenoyl-CoA isomerase (n-3,C12:3), encoded by Eci2 or Eci1.
- FAD + (4Z,7Z,10Z,13Z)-hexadecatetraenoyl-CoA -> FADH2 + (2Z,4Z,7Z,10Z,13Z)-hexadecapentenoyl-CoA in the mitochondrion. acyl-CoA dehydrogenase (n-3,C16:4), encoded by Acadl or Acadvl or Acad9.
- H+ + NADPH + (2Z,4Z,7Z,10Z,13Z)-hexadecapentenoyl-CoA <-> NADP+ + (3Z,7Z,10Z,13Z)-hexadecatetraenoyl-CoA in the mitochondrion. 2,4 Dienoyl-CoA reductase (n-3,C16:4), encoded by Decr1.
- 2,7,10,13-hexadecatetraenoyl coenzyme a <-> (3Z,7Z,10Z,13Z)-hexadecatetraenoyl-CoA in the mitochondrion. Dodecenoyl-CoA isomerase (n-3,C16:4), encoded by Eci2 or Eci1.
- FAD + cis-7-tetradecenoyl-CoA <-> FADH2 + trans,cis-myristo-2,7-dienoyl coenzyme a in the mitochondrion. acyl-CoA dehydrogenase (n-7,C14:1), encoded by Acadm or Acadl or Acadvl or Acad9.
- h2o + trans,cis-myristo-2,7-dienoyl coenzyme a <-> (S)-3-hydroxy-(7Z)-tetradecenoyl-CoA in the mitochondrion. 3-hydroxyacyl-CoA dehydratase (n-7,C14:1), encoded by Hadha.
- NAD+ + (S)-3-hydroxy-(7Z)-tetradecenoyl-CoA <-> H+ + NADH + 3-oxomyrist-7-enoyl coenzyme a in the mitochondrion. 3-hydroxyacyl-CoA dehydrogenase (n-7,C14:1), encoded by Hsd17b10 or Hadha or Hadh.
- (S)-3-hydroxy-(7Z)-tetradecenoyl-CoA [mitochondrion] <-> (S)-3-hydroxy-(7Z)-tetradecenoyl-CoA [cytosol]. Transport of 3-Hydroxytetradecenoyl Coenzyme A from Mitochondria into Cytosol, encoded by Dbi.
- l-carnitine + (S)-3-hydroxy-(7Z)-tetradecenoyl-CoA <-> CoA + 3-hydroxy tetradecenoyl-7-carnitine in the cytosol. Production of 3-Hydroxytetradecenoyl Carnitine, encoded by Cpt1a or Cpt1b or Cpt1c.
- 3-hydroxy tetradecenoyl-7-carnitine [cytosol] -> 3-hydroxy tetradecenoyl-7-carnitine [extracellular space]. Excretion of 3-Hydroxy Tetradecenoyl-7-Carnitine, encoded by LOC100755796.
- h2o + CoA + NAD+ + FAD + cis-7-tetradecenoyl-CoA -> acetyl-coa + H+ + NADH + FADH2 + (5e)c12:1 fatty acyl-coa, derived from c18:1 in the mitochondrion. Beta oxidation fatty acid, encoded by Acadl and Hadha and Hadhb.
- h2o + CoA + NAD+ + FAD + (5e)c12:1 fatty acyl-coa, derived from c18:1 -> acetyl-coa + H+ + NADH + FADH2 + trans-3-decenoyl-CoA in the mitochondrion. Beta oxidation fatty acid, encoded by (Acadm or Acadl or Acadvl) and Hadha and Hadhb.
- FADH2 + (5z)-dodecenoyl-coa <-> FAD + trans,cis-dodeca-2,5-dienoyl coenzyme a in the mitochondrion. acyl-CoA dehydrogenase (n-5,C12:1), encoded by Acadl or Acadvl or Acad9.
- FADH2 + trans,cis-dodeca-2,5-dienoyl coenzyme a <-> FAD + (5z)-dodecenoyl-coa in the mitochondrion. RE2915M, encoded by Acadm or Acadl or Acadsb or Acad11.
- h2o + CoA + NAD+ + FAD + (5z)-dodecenoyl-coa -> acetyl-coa + H+ + NADH + FADH2 + trans-3-decenoyl-CoA in the mitochondrion. Fatty Acid Beta Oxidation (C12:1->C10:1), Mitochondrial, encoded by Acadm and Echs1 and Hadh and Acaa2.
- trans-dodec-2-enoyl-coa <-> (5z)-dodecenoyl-coa in the mitochondrion. Dodecenoyl Coenzyme A Isomerase, encoded by Ech1 or Eci1 or Eci2.
- FAD + 5-octenoyl coenzyme a -> FADH2 + (2e,5z)-octadienoyl-coa in the mitochondrion. acyl-CoA dehydrogenase (n-3,C8:1), encoded by Acads or Acadm or Acadsb or Acadl.
- h2o + (2e,5z)-octadienoyl-coa <-> 3(S)-hydroxy-(5Z)-Octenoyl-CoA in the mitochondrion. 3-hydroxyacyl-CoA dehydratase (n-3,C8:1), encoded by Hadha.
- NAD+ + 3(S)-hydroxy-(5Z)-Octenoyl-CoA -> H+ + NADH + 3-oxo-(5Z)-Octenoyl-CoA in the mitochondrion. 3-hydroxyacyl-CoA dehydrogenase (n-3,C8:1), encoded by Hadha.
- CoA + 3-oxo-(5Z)-Octenoyl-CoA -> acetyl-coa + 3-hexenoyl coenzyme a in the mitochondrion. acetyl-CoA C-acyltransferase (n-3,C8:1), encoded by Acaa2 or Hadhb.
- h2o + CoA + NAD+ + FAD + 5-octenoyl coenzyme a -> acetyl-coa + H+ + NADH + FADH2 + 3-hexenoyl coenzyme a in the mitochondrion. Fatty Acid Beta Oxidation (C8:1->C6:1), Mitochondrial, encoded by Acadm and Echs1 and Hadh and Acaa2.
- h2o + (2e,6z,9z)-dodecatrienoyl-coa <-> (S)-3-hydroxy-(6Z,9Z)-dodecadienoyl-CoA in the mitochondrion. 3-hydroxyacyl-CoA dehydratase (n-3,C12:3), encoded by Hadha.
- NAD+ + (S)-3-hydroxy-(6Z,9Z)-dodecadienoyl-CoA -> H+ + NADH + (S)-3-hydroxy-(6Z,9Z)-dodecadienoyl-CoA in the mitochondrion. 3-hydroxyacyl-CoA dehydrogenase (n-3,C12:3), encoded by Hadha.
- CoA + (S)-3-hydroxy-(6Z,9Z)-dodecadienoyl-CoA -> acetyl-coa + (4z,7z)-decadienoyl-coa in the mitochondrion. acetyl-CoA C-acyltransferase (n-3,C12:3), encoded by Acaa2 or Hadhb.
- FAD + (4z,7z)-decadienoyl-coa -> FADH2 + 2-trans-4-cis-7-cis-decatrienoyl-coa in the mitochondrion. acyl-CoA dehydrogenase (n-3,C10:2), encoded by Acadl or Acadvl or Acad9.
- H+ + NADPH + 2-trans-4-cis-7-cis-decatrienoyl-coa <-> NADP+ + (3z,7z)-decadienoyl-coa in the mitochondrion. 2,4 Dienoyl-CoA reductase (n-3,C10:2), encoded by Decr1.
- 2-trans-7-cis-decadienoyl-coa <-> (3z,7z)-decadienoyl-coa in the mitochondrion. Dodecenoyl-CoA isomerase (n-3,C10:2), encoded by Eci2 or Eci1.
- NAD+ -> H+ + NADH in the peroxisome. 3-hydroxyacyl-CoA dehydrogenase (n-C26:0), encoded by Hsd17b4 or Ehhadh.
- atp c10h12n5o13p3 + 2 H+ + acetate -> diphosphate + 5-acetylphosphoadenosine in the cytosol. Acetate--CoA ligase, encoded by Aacs or Acss2.
- CoA + 5-acetylphosphoadenosine -> amp c10h12n5o7p + 2 H+ + acetyl-coa in the cytosol. acetyl CoA synthase, encoded by Aacs or Acss2.
- atp c10h12n5o13p3 + acetyl-coa + bicarbonate -> H+ + phosphate + adp c10h12n5o10p2 + malonyl coa c24h33n7o19p3s in the cytosol. acetyl-CoA carboxylase (EC 6.4.1.2), encoded by Acaca and Acacb.
- 3 H+ + 2 NADPH + c20:4-coa + malonyl coa c24h33n7o19p3s -> h2o + co2 + 2 NADP+ + CoA + adrenyl coenzyme a in the cytosol. fatty-acyl-CoA elongation (n-C20:4CoA), encoded by (Elovl1 or Elovl2 or Elovl4 or Elovl5) and (Hacd1 or Hacd2 or Hacd3 or Hacd4) and Hsd17b12 and Tecr.
- adrenyl coenzyme a + l-carnitine <-> CoA + Docosa-4,7,10,13,16-pentaenoyl carnitine in the cytosol. carnitine O-palmitoyltransferase, encoded by Cpt1c or Cpt1b or Cpt1a.
- Docosa-4,7,10,13,16-pentaenoyl carnitine [cytosol] -> Docosa-4,7,10,13,16-pentaenoyl carnitine [mitochondrion]. transport into the mitochondria (carnitine), encoded by Slc25a20.
- CoA + Docosa-4,7,10,13,16-pentaenoyl carnitine -> l-carnitine + adrenyl coenzyme a in the mitochondrion. carnitine transferase, encoded by Cpt2.
- FAD + adrenyl coenzyme a -> FADH2 + 2e,7z,10z,13z,16z-docosapentaenoyl-coa in the mitochondrion. acyl-CoA dehydrogenase (n-6,C22:4), encoded by Acadvl.
- h2o + 2e,7z,10z,13z,16z-docosapentaenoyl-coa <-> 3(s)-hydroxy-cis-15-tetracosaenoyl-coa in the mitochondrion. 3-hydroxyacyl-CoA dehydratase (n-6,C22:4), encoded by Hadha.
- NAD+ + 3(s)-hydroxy-cis-15-tetracosaenoyl-coa -> H+ + NADH + 3-oxo-cis-15-tetracosaenoyl-coa in the mitochondrion. 3-hydroxyacyl-CoA dehydrogenase (n-6,C22:4), encoded by Hadha.
- CoA + 3-oxo-cis-15-tetracosaenoyl-coa -> acetyl-coa + c20:4-coa in the mitochondrion. acetyl-CoA C-acyltransferase (n-6,C22:4), encoded by Acaa2 or Hadhb.
- FAD + c20:4-coa -> FADH2 + 2-trans-cis,cis,cis,cis-4,8,11,14-eicosapentaenoyl-coa in the mitochondrion. acyl-CoA dehydrogenase (n-6,C20:4), encoded by Acadvl.
- h2o + 2-trans-cis,cis,cis,cis-4,8,11,14-eicosapentaenoyl-coa <-> (S)-3-hyroxy-(5Z,8Z,11Z,14Z)-eicosatetraenoyl-CoA in the mitochondrion. 3-hydroxyacyl-CoA dehydratase (n-6,C20:4), encoded by Hadha.
- NAD+ + (S)-3-hyroxy-(5Z,8Z,11Z,14Z)-eicosatetraenoyl-CoA -> H+ + NADH + 3-oxo-(5Z,8Z,11Z,14Z)-eicosatetraenoyl-CoA in the mitochondrion. 3-hydroxyacyl-CoA dehydrogenase (n-6,C20:4), encoded by Hadha.
- CoA + 3-oxo-(5Z,8Z,11Z,14Z)-eicosatetraenoyl-CoA -> acetyl-coa + (3Z,6Z,9Z,12Z)-octadecatetraenoyl-CoA in the mitochondrion. acetyl-CoA C-acyltransferase (n-6,C20:4), encoded by Acaa2 or Hadhb.
- (2Z,6Z,9Z,12Z)-octadecatetraenoyl-CoA <-> (3Z,6Z,9Z,12Z)-octadecatetraenoyl-CoA in the mitochondrion. Dodecenoyl-CoA isomerase (n-3,C18:4), encoded by Eci2 or Eci1.
- h2o + CoA + NAD+ + (3Z,6Z,9Z,12Z)-octadecatetraenoyl-CoA -> acetyl-coa + H+ + NADH + 4z,7z,10z-hexadecatrienoyl coenzyme a in the mitochondrion. Beta oxidation of long chain fatty acid, encoded by (Acadl or Acadvl) and Hadha and Hadhb.
- 9 h2o + 9 CoA + 9 NAD+ + 5 FAD + c20:4-coa -> 10 acetyl-coa + 9 H+ + 9 NADH + 5 FADH2 in the mitochondrion. Beta Oxidation of Long Chain Fatty Acid, encoded by Acads or Acads or Acadm or Acadm.
- h2o + CoA + NAD+ + FAD + c20:4-coa -> acetyl-coa + H+ + NADH + FADH2 + (3Z,6Z,9Z,12Z)-octadecatetraenoyl-CoA in the mitochondrion. Beta oxidation of long chain fatty acid, encoded by (Acadvl or Acadl) and Hadha and Hadhb.
- o2 + c20:4-coa -> hydrogen peroxide + 2-trans-cis,cis,cis,cis-4,8,11,14-eicosapentaenoyl coenzyme a in the mitochondrion. Acyl Coenzyme A Oxidase, encoded by Acox1.
- H+ + NADPH + 2-trans-cis,cis,cis,cis-4,8,11,14-eicosapentaenoyl coenzyme a -> NADP+ + trans-3-cis-8,11,14-eicosatetraenoyl coenzyme a in the mitochondrion. 2, 4-Dienoyl Coenzyme A Reductase (NADPH), encoded by Decr1 or Decr2.
- trans-3-cis-8,11,14-eicosatetraenoyl coenzyme a -> (2E,8Z,11Z,14Z)-icosatetraenoyl-CoA(4-) in the mitochondrion. Dodecenoyl Coenzyme A Isomerase, encoded by Ech1 or Eci1 or Eci2.
- h2o + (2E,8Z,11Z,14Z)-icosatetraenoyl-CoA(4-) <-> 3(s)-hydroxy-dihomo-gama-linolenoyl coenzyme a in the mitochondrion. 3-hydroxyacyl-CoA dehydratase (n-6,C20:3), encoded by Hadha.
- NAD+ + 3(s)-hydroxy-dihomo-gama-linolenoyl coenzyme a -> H+ + NADH + 3-oxo-dihomo-gama-linolenoyl-coa in the mitochondrion. 3-hydroxyacyl-CoA dehydrogenase (n-6,C20:3), encoded by Hadha.
- CoA + 3-oxo-dihomo-gama-linolenoyl-coa -> acetyl-coa + gamma-linolenoyl-coa in the mitochondrion. acetyl-CoA C-acyltransferase (n-6,C20:3), encoded by Acaa2 or Hadhb.
- FAD + gamma-linolenoyl-coa -> FADH2 + (2Z,6Z,9Z,12Z)-octadecatetraenoyl-CoA in the mitochondrion. acyl-CoA dehydrogenase (n-6,C18:3), encoded by Acadl or Acadvl or Acad9.
- h2o + (2Z,6Z,9Z,12Z)-octadecatetraenoyl-CoA <-> (S)-3-hydroxy-(6Z,9Z,12Z,15Z)-ocatadecatetraenoyl-CoA in the mitochondrion. 3-hydroxyacyl-CoA dehydratase (n-6,C18:3), encoded by Hadha.
- h2o + (2Z,6Z,9Z,12Z,15Z)-octadecapentenoyl-CoA <-> (S)-3-hydroxy-(6Z,9Z,12Z,15Z)-ocatadecatetraenoyl-CoA in the mitochondrion. 3-hydroxyacyl-CoA dehydratase (n-3,C18:4), encoded by Hadha.
- NAD+ + (S)-3-hydroxy-(6Z,9Z,12Z,15Z)-ocatadecatetraenoyl-CoA -> H+ + NADH + 3-oxo-(6Z,9Z,12Z,15Z)-ocatadecatetraenoyl-CoA in the mitochondrion. 3-hydroxyacyl-CoA dehydrogenase (n-6,C18:3), encoded by Hadha.
- h2o + CoA + NAD+ + (2Z,6Z,9Z,12Z)-octadecatetraenoyl-CoA -> acetyl-coa + H+ + NADH + 4,7,10-hexadecatrienoyl coenzyme a in the mitochondrion. Fatty Acid Beta Oxidation (C18:4->C16:3), Mitochondrial, encoded by Hadha and Hadhb.
- FAD + 4,7,10-hexadecatrienoyl coenzyme a -> FADH2 + (2Z,4Z,7Z,10Z)-hexadecatetraenoyl-CoA in the mitochondrion. Fatty Acid Beta Oxidation (C16:3->C16:4), Mitochondrial, encoded by Acadvl or Acadl.
- h2o + CoA + NAD+ + FAD + gamma-linolenoyl-coa -> acetyl-coa + H+ + NADH + FADH2 + 4z,7z,10z-hexadecatrienoyl coenzyme a in the mitochondrion. Beta oxidation of long chain fatty acid, encoded by (Acadl or Acadvl) and Hadha and Hadhb.
- 5 h2o + 5 CoA + 5 NAD+ + 2 o2 + gamma-linolenoyl-coa -> 5 acetyl-coa + 5 H+ + 5 NADH + 2 hydrogen peroxide + octanoyl-coa (n-c8:0coa) in the mitochondrion. Beta Oxidation of Fatty Acid, encoded by Acadm or Acads.
- h2o + CoA + NAD+ + FAD + gamma-linolenoyl-coa -> acetyl-coa + H+ + NADH + FADH2 + 4,7,10-hexadecatrienoyl coenzyme a in the mitochondrion. Fatty Acid Beta Oxidation (C18:3->C16:3), Mitochondrial, encoded by (Acadl or Acadvl) and Hadha and Hadhb.
- FAD + gamma-linolenoyl-coa -> FADH2 + 2e,6z,9z,12z-octadecatetraenoyl coenzyme a in the mitochondrion. Medium-Chain Acyl Coenzyme A Dehydrogenase, encoded by Acadvl or Acadl or Acadm or Acad9.
- h2o + 2e,6z,9z,12z-octadecatetraenoyl coenzyme a -> (S)-3-hydroxy-(6Z,9Z,12Z,15Z)-ocatadecatetraenoyl-CoA in the mitochondrion. Enoyl Coenzyme A Hydratase, encoded by Hadha or Echs1.
- 2e,7z,10z,13z,16z-docosapentaenoyl-coa <-> (3Z,7Z,10Z,13Z,16Z)-docosapentaenoyl-CoA in the mitochondrion. Dodecenoyl-CoA isomerase (n-3,C22:5), encoded by Eci2 or Eci1.
- H+ + NADPH + (2Z,4Z,7Z,10Z,13Z,16Z)-docosahexaenoyl-CoA <-> NADP+ + (3Z,7Z,10Z,13Z,16Z)-docosapentaenoyl-CoA in the mitochondrion. 2,4 Dienoyl-CoA reductase (n-3,C22:5), encoded by Decr1.
- h2o + CoA + NAD+ + FAD + adrenyl coenzyme a -> acetyl-coa + H+ + NADH + FADH2 + c20:4-coa in the mitochondrion. Beta oxidation of long chain fatty acid, encoded by Acadvl and Hadha and Hadhb.
- 10 h2o + 10 CoA + 10 NAD+ + 6 FAD + adrenyl coenzyme a -> 11 acetyl-coa + 10 H+ + 10 NADH + 6 FADH2 in the mitochondrion. Enoyl Coenzyme A Hydratase, encoded by Hsd17b10 or Acadvl or Acadl or Acadm or Echs1 or Hadhb or Acaa2 or Acad9.
- CoA + tetradecanoylcarnitine <-> l-carnitine + tetradecanoyl-coa (n-c14:0coa) in the mitochondrion. Carnitine O-Acetyltransferase, encoded by Crat or Cpt2.
- CoA + 11-octadecenoyl carnitine <-> l-carnitine + cis-vaccenoyl CoA in the mitochondrion. Transport of 11-Octadecenoyl Carnitine into the Mitochondrial Matrix, encoded by Cpt2.
- l-carnitine + palmitoyl-coa (n-c16:0coa) <-> CoA + L-Palmitoylcarnitine in the mitochondrion. Palmitoyl-CoA:L-carnitine O-palmitoyltransferase Fatty acid metabolism EC:2.3.1.21, encoded by Cpt1a and Cpt2.
- CoA + L-Palmitoylcarnitine -> l-carnitine + palmitoyl-coa (n-c16:0coa) in the mitochondrion. C160 transport into the mitochondria (EC 2.3.1.21), encoded by Cpt2.
- 2 H+ + l-carnitine + hexadec-2-enoyl-CoA <-> CoA + L-Palmitoylcarnitine in the mitochondrion. Palmitoyl Coenzyme A:L-Carnitine O-Palmitoyltransferase, encoded by Cpt1a or Cpt2.
- h2o + FAD + palmitoyl-coa (n-c16:0coa) -> FADH2 + 3-hydroxyhexadecanoylcoa in the mitochondrion. Fatty Acid Beta Oxidation (C16->C16Oh), Mitochondrial, encoded by Acadvl and Hadha.
- NAD+ + 3-hydroxyhexadecanoylcoa -> H+ + NADH + 3-oxohexadecanoyl-coa in the mitochondrion. (S)-3-Hydroxyhexadecanoyl-CoA:NAD+ oxidoreductase Fatty acid elongation in mitochondria / Fatty acid metabolism EC:1.1.1.211 EC:1.1.1.35, encoded by Hadha or Ehhadh or Hadh.
- CoA + 3-oxohexadecanoyl-coa -> acetyl-coa + tetradecanoyl-coa (n-c14:0coa) in the mitochondrion. myristoyl-CoA:acetylCoA C-myristoyltransferase Fatty acid elongation in mitochondria / Fatty acid metabolism EC:2.3.1.16, encoded by Hadhb or Scp2.
- FAD + tetradecanoyl-coa (n-c14:0coa) -> FADH2 + (2e)-tetradecenoyl coenzyme a in the mitochondrion. acyl-CoA dehydrogenase (n-C14:0), encoded by Acadm or Acadl or Acadvl or Acad9.
- h2o + (2e)-tetradecenoyl coenzyme a <-> (s)-3-hydroxytetradecanoyl-coa in the mitochondrion. 3-hydroxyacyl-CoA dehydratase (n-C14:0), encoded by Hadha.
- NAD+ + (s)-3-hydroxytetradecanoyl-coa -> H+ + NADH + 3-oxotetradecanoyl-coa in the mitochondrion. 3-hydroxyacyl-CoA dehydrogenase (n-C14:0), encoded by Hadha or Ehhadh or Hadh or Hsd17b10 or Hadhb.
- CoA + 3-oxotetradecanoyl-coa -> acetyl-coa + dodecanoyl-coa (n-c12:0coa) in the mitochondrion. acetyl-CoA C-acyltransferase (n-C14:0), encoded by Acaa2 or Hadhb or Scp2.
- FAD + dodecanoyl-coa (n-c12:0coa) -> FADH2 + trans-dodec-2-enoyl-coa in the mitochondrion. acyl-CoA dehydrogenase (n-C12:0), encoded by Acadm or Acadl or Acadvl.
- h2o + trans-dodec-2-enoyl-coa <-> (s)-3-hydroxydodecanoyl-coa in the mitochondrion. 3-hydroxyacyl-CoA dehydratase (n-C12:0), encoded by Hadha.
- NAD+ + (s)-3-hydroxydodecanoyl-coa -> H+ + NADH + 3-oxododecanoyl-coa in the mitochondrion. 3-hydroxyacyl-CoA dehydrogenase (n-C12:0), encoded by Hadha or Ehhadh or Hadh or Hsd17b10 or Hadhb.
- CoA + 3-oxododecanoyl-coa -> acetyl-coa + decanoyl-coa (n-c10:0coa) in the mitochondrion. acetyl-CoA C-acyltransferase (n-C12:0), encoded by Acaa2 or Hadhb.
- h2o + decanoyl-coa (n-c10:0coa) -> CoA + H+ + decanoate (n-c10:0) in the mitochondrion. mitochondrial acyl-CoA thioesterase (C10:0), encoded by Acot7 or Them4 or Acot13.
- CoA + atp c10h12n5o13p3 + decanoate (n-c10:0) -> amp c10h12n5o7p + diphosphate + decanoyl-coa (n-c10:0coa) in the mitochondrion. fatty-acid--CoA ligase (n-C10:0), mitochondrial, encoded by LOC100767739 or LOC100755056 or Acsm3 or LOC100767354 or LOC100755162.
- FAD + decanoyl-coa (n-c10:0coa) -> FADH2 + trans-dec-2-enoyl-coa in the mitochondrion. acyl-CoA dehydrogenase (n-C10:0), encoded by Acadm or Acadl or Acadvl.
- trans-dodec-2-enoyl-coa <-> 3Z-dodecenoyl-CoA in the mitochondrion. dodecenoyl-Coenzyme A delta isomerase, encoded by Eci1 or LOC100773350 or Eci2.
- h2o + CoA + NAD+ + 3Z-dodecenoyl-CoA -> acetyl-coa + H+ + NADH + decanoyl-coa (n-c10:0coa) in the mitochondrion. Beta oxidation fatty acid, encoded by (Eci1 or LOC100773350 or Eci2) and Hadha and Hadhb.
- NADP+ + dodecanoyl-coa (n-c12:0coa) <-> H+ + NADPH + trans-dodec-2-enoyl-coa in the mitochondrion. trans-Dodec-2-enoyl-CoA reductase Fatty acid elongation in mitochondria EC:1.3.1.38, encoded by Pecr or Mecr.
- NADP+ + tetradecanoyl-coa (n-c14:0coa) <-> H+ + NADPH + (2e)-tetradecenoyl coenzyme a in the mitochondrion. trans-Tetradec-2-enoyl-CoA reductase Fatty acid elongation in mitochondria EC:1.3.1.38, encoded by Pecr or Mecr.
- h2o + (2e)-tetradecenoyl coenzyme a -> (s)-3-hydroxytetradecanoyl-coa in the mitochondrion. (S)-3-Hydroxytetradecanoyl-CoA hydro-lyase Fatty acid elongation in mitochondria / Fatty acid metabolism EC:4.2.1.17, encoded by Hadha or Echs1 or Ehhadh.
- h2o + CoA + NAD+ + FAD + tetradecanoyl-coa (n-c14:0coa) -> acetyl-coa + H+ + NADH + FADH2 + dodecanoyl-coa (n-c12:0coa) in the mitochondrion. Beta oxidation of long chain fatty acid, encoded by Acadl and (Echs1 or Hadh or Hadha) and (Acaa2 or Hadhb).
- FAD + tetradecanoyl-coa (n-c14:0coa) -> FADH2 + (2e)-tetradecenoyl coenzyme a in the mitochondrion. Medium-Chain Acyl Coenzyme A Dehydrogenase, encoded by Acadvl or Acadl or Acadm or Acad9.
- FAD + palmitoyl-coa (n-c16:0coa) -> FADH2 + trans-hexadec-2-enoyl-coa in the mitochondrion. acyl-CoA dehydrogenase (n-C16:0), encoded by Acadm or Acadl or Acadvl or Acad9.
- h2o + trans-hexadec-2-enoyl-coa <-> (s)-3-hydroxyhexadecanoyl-coa in the mitochondrion. 3-hydroxyacyl-CoA dehydratase (n-C16:0), encoded by Hadha.
- NAD+ + (s)-3-hydroxyhexadecanoyl-coa -> H+ + NADH + 3-oxohexadecanoyl-coa in the mitochondrion. 3-hydroxyacyl-CoA dehydrogenase (n-C16:0), encoded by Hsd17b10 or Hadha or Hadh.
- 4 h2o + 4 CoA + 4 NAD+ + 3 FAD + trans-hexadec-2-enoyl-coa -> 4 acetyl-coa + 4 H+ + 4 NADH + 3 FADH2 + octanoyl-coa (n-c8:0coa) in the mitochondrion. Beta Oxidation Fatty Acid, encoded by Acadm or Acads.
- NADP+ + palmitoyl-coa (n-c16:0coa) <-> H+ + NADPH + trans-hexadec-2-enoyl-coa in the mitochondrion. Trans-Hexadec-2-Enoyl Coenzyme A Reductase, encoded by Pecr or Mecr.
- FAD + palmitoyl-coa (n-c16:0coa) -> FADH2 + trans-hexadec-2-enoyl-coa in the mitochondrion. Palmitoyl Coenzyme A:Oxygen 2-Oxidoreductase, encoded by Acadvl or Acadl or Acadm.
- FAD + cis-vaccenoyl CoA -> FADH2 + (2E,9Z)-octadecadienoyl-CoA(4-) in the mitochondrion. acyl-CoA dehydrogenase (n-c18:1(n-7)), encoded by Acadm or Acadl or Acadvl or Acad9.
- h2o + (2E,9Z)-octadecadienoyl-CoA(4-) -> (s)-3-hydroxy-11-cis-octadecenoyl coenzyme a in the mitochondrion. Enoyl Coenzyme A Hydratase, encoded by Hadha or Echs1.
- NAD+ + (s)-3-hydroxy-11-cis-octadecenoyl coenzyme a -> H+ + NADH + (11Z)-3-oxooctadecenoyl-CoA in the mitochondrion. 3-Hydroxyacyl Coenzyme A Dehydrogenase, encoded by Hsd17b10 or Hadha or Hadh.
- CoA + (11Z)-3-oxooctadecenoyl-CoA -> acetyl-coa + hexadec-2-enoyl-CoA in the mitochondrion. Acetyl Coenzyme A C-Acyltransferase, encoded by Hadha or Hadhb or Acaa2.
- FAD + hexadec-2-enoyl-CoA <-> FADH2 + trans,cis-hexadeca-2,9-dienoyl coenzyme a in the mitochondrion. acyl-CoA dehydrogenase (n-9,C16:1), encoded by Acadm or Acadl or Acadvl or Acad9.
- h2o + trans,cis-hexadeca-2,9-dienoyl coenzyme a <-> (S)-3-hydroxy-(9Z)-hexadecenoyl-CoA in the mitochondrion. 3-hydroxyacyl-CoA dehydratase (n-9,C16:1), encoded by Echs1 or Hadha or Ehhadh.
- NAD+ + (S)-3-hydroxy-(9Z)-hexadecenoyl-CoA <-> H+ + NADH + 3-ketopalmitoleoyl-CoA in the mitochondrion. 3-hydroxyacyl-CoA dehydrogenase (n-9,C16:1), encoded by Hadha or Ehhadh or Hadh or Hsd17b10 or Hadhb.
- h2o + hexadec-2-enoyl-CoA -> CoA + H+ + hexadecenoate (n-c16:1) in the mitochondrion. mitochondrial acyl-CoA thioesterase (C16:1), encoded by Acot7 or Acot9 or Acot13 or Them4 or Them5 or Acot11.
- CoA + atp c10h12n5o13p3 + hexadecenoate (n-c16:1) -> amp c10h12n5o7p + diphosphate + hexadec-2-enoyl-CoA in the mitochondrion. Long-Chain-Fatty-Acid- Coenzyme A Ligase, encoded by Acsl3.
- h2o + CoA + NAD+ + hexadec-2-enoyl-CoA -> acetyl-coa + H+ + NADH + tetradecanoyl-coa (n-c14:0coa) in the mitochondrion. Beta oxidation fatty acid, encoded by Hadha and Hadhb.
- h2o + (2E,9Z)-octadecadienoyl-CoA(4-) <-> (S)-3-hyroxy-(9Z)-octadecenoyl-CoA in the mitochondrion. 3-hydroxyacyl-CoA dehydratase (n-c18:1(n-7)), encoded by Hadha or Echs1 or Ehhadh.